Shewanella_sp_NWS_MAG_00001_testmultiplegenomes (TheMEMOLab/SalmonMicrobialGenomeAtlas_SMGA): Fructose and mannose metabolism
Organism: an organism or community that the file does not name
5 reactions and 5 genes.

- D-Fructose 6-phosphate + hydrogenphosphate → Acetyl phosphate + D-Erythrose 4-phosphate + Water in the cytosol. D-Fructose-6-phosphate D-erythrose-4-phosphate-lyase, encoded by Shewanella_sp._NWS_MAG_00001__testmultiplegenomes.RAST.CDS.1112.
- D-Fructose 1-phosphate ⇌ Dihydroxyacetone phosphate + D-Glyceraldehyde in the cytosol. D-Fructose 1-Phosphate D-Glyceraldehyde-3-Phosphate-Lyase (EC 4.1.2.13), encoded by Shewanella_sp._NWS_MAG_00001__testmultiplegenomes.RAST.CDS.2292.
- GDP-alpha-D-mannose(2-) → GDP-4-dehydro-6-deoxy-alpha-D-mannose(2-) + Water in the cytosol. GDP-D-Mannose Dehydratase (EC 4.2.1.47), encoded by Shewanella_sp._NWS_MAG_00001__testmultiplegenomes.RAST.CDS.90.
- GDP-4-dehydro-6-deoxy-alpha-D-mannose(2-) + proton + Nicotinamide adenine dinucleotide phosphate - reduced → GDP-L-fucose(2-) + Nicotinamide adenine dinucleotide phosphate in the cytosol. GDP-L-Fucose Synthase (EC 1.1.1.271), encoded by Shewanella_sp._NWS_MAG_00001__testmultiplegenomes.RAST.CDS.89.
- Water + mannotriose (beta-1,4) ⇌ D-Galactose + Melibiose in the cytosol. Alpha-galactosidase (EC 3.2.1.22), encoded by Shewanella_sp._NWS_MAG_00001__testmultiplegenomes.RAST.CDS.2687.